Leaf359 (apachecolab/GEM-Generation-Pipeline): genome-scale metabolic model of an organism or community that the file does not name
File Leaf359.xml in the GitHub repository apachecolab/GEM-Generation-Pipeline.

The model has 1841 reactions, 1224 metabolites and 649 genes. Metabolites by compartment: cytosol 805, extracellular space 218, periplasm 201.

Subsystems (reactions, genes):
- G: 695, 273
- Exchange/demand reaction: 223, 0
- Transport: 164, 83
- Nucleotide interconversion: 84, 52
- Glycerophospholipid metabolism: 52, 13
- Glycolysis/gluconeogenesis: 30, 33
- Fatty acid synthesis: 29, 13
- Pyrimidine synthesis: 29, 14
- Valine, leucine, and isoleucine metabolism: 25, 17
- Methionine and cysteine metabolism: 22, 13
- Folate metabolism: 20, 22
- Pyrimidine catabolism: 20, 15
- Lysine metabolism: 17, 13
- Pyruvate metabolism: 17, 16
- Citric acid cycle: 16, 15
- Fatty acid oxidation: 15, 10
- Purine synthesis: 15, 11
- NAD metabolism: 15, 12
- Miscellaneous: 14, 16
- Vitamin B2 metabolism: 14, 6
- Histidine metabolism: 14, 6
- Pentose phosphate pathway: 14, 12
- Tyrosine metabolism: 13, 6
- Glutamate metabolism: 13, 17
- Energy metabolism: 13, 15
- Tryptophan metabolism: 12, 10
- Phenylalanine metabolism: 12, 12
- Alanine and aspartate metabolism: 11, 12
- Glycine, serine, alanine and threonine metabolism: 11, 10
- Cholesterol metabolism: 11, 5
- Cell wall biosynthesis: 11, 10
- CoA synthesis: 10, 5
- Arginine and Proline Metabolism: 10, 7
- Aminosugar metabolism: 10, 5
- Purine catabolism: 10, 6
- Arginine and proline metabolism: 10, 8
- Heme synthesis: 9, 11
- Urea cycle: 8, 6
- Butanoate metabolism: 8, 8
- Ubiquinone and other terpenoid-quinone biosynthesis: 8, 9
- Glycine, serine, alanine, and threonine metabolism: 8, 7
- Vitamin B6 metabolism: 8, 5
- Propanoate metabolism: 7, 3
- Thiamine metabolism: 7, 4
- Terpenoid backbone biosynthesis: 7, 2
- Glyoxylate and dicarboxylate metabolism: 7, 6
- Biotin metabolism: 5, 4
- Peptide metabolism: 5, 1
- ROS detoxification: 5, 9
- Galactose metabolism: 5, 5
- Starch and sucrose metabolism: 5, 2
- Fructose and mannose metabolism: 5, 5
- Nucleotide salvage pathway: 4, 5
- Beta-Alanine metabolism: 3, 6
- Selenoamino acid metabolism: 3, 1
- Glutathione metabolism: 3, 9
- Sulfur metabolism: 3, 3
- Oxidative phosphorylation: 3, 6
- Biosynthesis of siderophore group nonribosomal peptides: 2, 2
- tRNA Charging: 2, 2
- Sphingolipid metabolism: 2, 1
- <undefined>: 1, 1
- Methane metabolism: 1, 1
- Vitamin B12 metabolism: 1, 2
- D-alanine metabolism: 1, 0
- Tetrahydrobiopterin metabolism: 1, 1
- N-glycan synthesis: 1, 1
- Squalene and cholesterol synthesis: 1, 1
- Nitrogen metabolism: 1, 0

Biomass reaction Biomass reaction: 0.000223 10-Formyltetrahydrofolate + 0.513689 L-Alanine + 0.000223 S-Adenosyl-L-methionine + 0.295792 L-Arginine + 0.241055 L-Asparagine + 0.241055 L-Aspartate + 54.1248 ATP + 0.005205 Calcium + 0.005205 Chloride + 0.000576 Coenzyme A + 0.0001 Cobalt + 0.133508 CTP + 0.000709 Copper + 0.09158 L-Cysteine + 0.026166 DATP + 0.027017 DCTP + 0.027017 DGTP + 0.026166 DTTP + 0.000223 Flavin adenine dinucleotide oxidized + 0.006715 Iron (II) + 0.007808 Iron (III) + 0.26316 L-Glutamine + 0.26316 L-Glutamate + 0.612638 Glycine + 0.215096 GTP + 48.6015 H_2O + 0.094738 L-Histidine + 0.290529 L-Isoleucine + 0.195193 Potassium + 0.450531 L-Leucine + 0.343161 L-Lysine + 0.153686 L-Methionine + 0.008675 Magnesium + 0.000223 5,10-Methylenetetrahydrofolate + 0.000691 Manganese + 0.0001 Menaquinol 8 + 0.001831 Nicotinamide adenine dinucleotide + 0.000447 Nicotinamide adenine dinucleotide phosphate + 0.185265 L-Phenylalanine + 0.221055 L-Proline + 0.000223 Pyridoxal 5'-phosphate + 0.000223 Riboflavin + 0.215792 L-Serine + 0.004338 Sulfate + 0.000223 5,6,7,8-Tetrahydrofolate + 0.000223 Thiamine diphosphate + 0.253687 L-Threonine + 0.056843 L-Tryptophan + 0.137896 L-Tyrosine + 0.1 Undecaprenyl-diphospho-N-acetylmuramoyl-(N-acetylglucosamine)-L-ala-D-glu-meso-2,6-diaminopimeloyl-D-ala-D-ala + 0.144104 UTP + 0.423162 L-Valine + 0.000341 Zinc => 53.95 ADP + 53.95 H+ + 53.9457 Phosphate + 0.773903 Diphosphate